One subsystem of iAF692_trimmed (PhysiCelldFBA/PhysiCelldFBA), a genome-scale metabolic model of an organism or community that the file does not name: 10 reactions and 11 genes.
The model file names no subsystems; reactions are grouped by the subsystem or pathway that their identifiers have in BiGG, VMH, KEGG or MetaCyc, so a group may be only a fragment of its pathway.

1. Phosphoribosylpyrophosphate synthetase, EC 2.7.6.1
   ATP + Alpha-D-Ribose 5-phosphate ⇌ AMP + H+ + 5-Phospho-alpha-D-ribose 1-diphosphate  (cytosol)
   Genes: Mbar_A0363

2. ATP phosphoribosyltransferase, EC 2.4.2.17
   ATP + 5-Phospho-alpha-D-ribose 1-diphosphate → Diphosphate + 1-(5-Phosphoribosyl)-ATP  (cytosol)
   Genes: Mbar_A1312

3. Phosphoribosyl-ATP pyrophosphatase, EC 3.6.1.31
   H2O + 1-(5-Phosphoribosyl)-ATP → H+ + Diphosphate + 1-(5-Phosphoribosyl)-AMP  (cytosol)
   Genes: Mbar_A2166

4. Phosphoribosyl-AMP cyclohydrolase, EC 3.5.4.19
   H2O + 1-(5-Phosphoribosyl)-AMP → 1-(5-Phosphoribosyl)-5-[(5-phosphoribosylamino)methylideneamino]imidazole-4-carboxamide  (cytosol)
   Genes: Mbar_A3654

5. 1-(5-phosphoribosyl)-5-[(5-phosphoribosylamino)methylideneamino)imidazole-4-carboxamide isomerase, EC 5.3.1.16
   1-(5-Phosphoribosyl)-5-[(5-phosphoribosylamino)methylideneamino]imidazole-4-carboxamide → 5-[(5-phospho-1-deoxyribulos-1-ylamino)methylideneamino]-1-(5-phosphoribosyl)imidazole-4-carboxamide  (cytosol)
   Genes: Mbar_A1311 or Mbar_A1100

6. Imidazole-glycerol-3-phosphate synthase, EC 4.1.3.-, 2.4.2.-
   L-Glutamine + 5-[(5-phospho-1-deoxyribulos-1-ylamino)methylideneamino]-1-(5-phosphoribosyl)imidazole-4-carboxamide → 5-Amino-1-(5-Phospho-D-ribosyl)imidazole-4-carboxamide + D-erythro-1-(Imidazol-4-yl)glycerol 3-phosphate + L-Glutamate + H+  (cytosol)
   Genes: Mbar_A1514 and Mbar_A3476

7. Imidazoleglycerol-phosphate dehydratase, EC 4.2.1.19
   D-erythro-1-(Imidazol-4-yl)glycerol 3-phosphate → H2O + 3-(Imidazol-4-yl)-2-oxopropyl phosphate  (cytosol)
   Genes: Mbar_A1310

8. Histidinol-phosphate transaminase, EC 2.6.1.9
   L-Glutamate + 3-(Imidazol-4-yl)-2-oxopropyl phosphate → 2-Oxoglutarate + L-Histidinol phosphate  (cytosol)
   Genes: Mbar_A0872

9. Histidinol-phosphatase, EC 3.1.3.15
   H2O + L-Histidinol phosphate → L-Histidinol + Phosphate  (cytosol)
   Genes: Mbar_A1310

10. Histidinol dehydrogenase, EC 1.1.1.23
   H2O + L-Histidinol + 2 NAD+ → 3 H+ + L-Histidine + 2 NADH  (cytosol)
   Genes: Mbar_A3507

Genes: Mbar_A1312, Mbar_A3507, Mbar_A1310, Mbar_A0872, Mbar_A1514, Mbar_A3476, Mbar_A2166, Mbar_A1311, Mbar_A1100, Mbar_A0363, Mbar_A3654

Subsystem: Histidine metabolism